Nucleotide metabolism - Rhodopseudomonas boonkerdii
KEGG pathway rbk01232
Organism: Rhodopseudomonas boonkerdii (Prokaryotes > Bacteria > Alphaproteobacteria > Rhodopseudomonas)
Derived from the reference map by orthology, which does not show that the pathway is active here.
Class: Pathway map

Deoxyribonucleotide biosynthesis, ADP/GDP/CDP/UDP => dATP/dGTP/dCTP/dUTP (module M00053, complete in this genome):
(1) ADP => dADP. dADP + Thioredoxin disulfide + H2O <=> Thioredoxin + ADP (R02017, EC 1.17.4.1). Catalysed by ribonucleoside-diphosphate reductase alpha chain: E0H22_06360, E0H22_15285; ribonucleoside-diphosphate reductase beta chain: E0H22_06365.
(2) dADP <=> dATP. ATP + dADP <=> ADP + dATP (R01137, EC 2.7.4.6). Catalysed by nucleoside-diphosphate kinase: E0H22_12270.
(3) New starting compound: GDP => dGDP. dGDP + Thioredoxin disulfide + H2O <=> GDP + Thioredoxin (R02019, EC 1.17.4.1). Catalysed by ribonucleoside-diphosphate reductase alpha chain: E0H22_06360, E0H22_15285; ribonucleoside-diphosphate reductase beta chain: E0H22_06365.
(4) dGDP <=> dGTP. ATP + dGDP <=> ADP + dGTP (R01857, EC 2.7.4.6). Catalysed by nucleoside-diphosphate kinase: E0H22_12270.
(5) New starting compound: CDP => dCDP. dCDP + Thioredoxin disulfide + H2O <=> Thioredoxin + CDP (R02024, EC 1.17.4.1). Catalysed by ribonucleoside-diphosphate reductase alpha chain: E0H22_06360, E0H22_15285; ribonucleoside-diphosphate reductase beta chain: E0H22_06365.
(6) dCDP <=> dCTP. ATP + dCDP <=> ADP + dCTP (R02326, EC 2.7.4.6). Catalysed by nucleoside-diphosphate kinase: E0H22_12270.
(7) New starting compound: UDP <=> dUDP. dUDP + Thioredoxin disulfide + H2O <=> Thioredoxin + UDP (R02018, EC 1.17.4.1). Catalysed by ribonucleoside-diphosphate reductase alpha chain: E0H22_06360, E0H22_15285; ribonucleoside-diphosphate reductase beta chain: E0H22_06365.
(8) dUDP <=> dUTP. ATP + dUDP <=> ADP + dUTP (R02331, EC 2.7.4.6). Catalysed by nucleoside-diphosphate kinase: E0H22_12270.

Pyrimidine deoxyribonucleotide biosynthesis, UDP => dTTP (module M00938, complete in this genome):
(1) UDP <=> dUDP. Reaction R02018 (E0H22_06360, E0H22_15285, E0H22_06365), as in step 7 of module M00053.
(2) dUDP <=> dUTP. Reaction R02331 (E0H22_12270), as in step 8 of module M00053.
(3) dUTP => dUMP. dUTP + H2O <=> dUMP + Diphosphate (R02100, EC 3.6.1.23). Catalysed by dUTP diphosphatase: E0H22_01900.
(4) dUMP => dTMP. dUMP + 5,10-Methylenetetrahydrofolate <=> Dihydrofolate + dTMP (R02101, EC 2.1.1.45). Catalysed by thymidylate synthase: E0H22_08915.
(5) dTMP => dTDP. ATP + dTMP <=> ADP + dTDP (R02094, EC 2.7.4.9). Catalysed by dTMP kinase: E0H22_13920.
(6) dTDP <=> dTTP. ATP + dTDP <=> ADP + dTTP (R02093, EC 2.7.4.6). Catalysed by nucleoside-diphosphate kinase: E0H22_12270.

Guanine ribonucleotide biosynthesis, IMP => GDP,GTP (module M00050, complete in this genome):
(1) IMP => Xanthosine 5'-phosphate. IMP + NAD+ + H2O <=> Xanthosine 5'-phosphate + NADH + H+ (R01130, EC 1.1.1.205). Catalysed by IMP dehydrogenase: guaB (E0H22_11790).
(2) Xanthosine 5'-phosphate => GMP. ATP + Xanthosine 5'-phosphate + Ammonia <=> AMP + Diphosphate + GMP (R01230, EC 6.3.5.2). Catalysed by GMP synthase (glutamine-hydrolysing): guaA (E0H22_11815). Alternatively: ATP + Xanthosine 5'-phosphate + L-Glutamine + H2O <=> AMP + Diphosphate + GMP + L-Glutamate (R01231, EC 6.3.5.2). Catalysed by GMP synthase (glutamine-hydrolysing): guaA.
(3) GMP <=> GDP. ATP + GMP <=> ADP + GDP (R00332, EC 2.7.4.8). Catalysed by guanylate kinase: E0H22_12180.
(4) GDP <=> GTP. ATP + GDP <=> ADP + GTP (R00330, EC 2.7.4.6). Catalysed by nucleoside-diphosphate kinase: E0H22_12270.

Pyrimidine ribonucleotide biosynthesis, UMP => UDP/UTP,CDP/CTP (module M00052, complete in this genome):
(1) UMP <=> UDP. ATP + UMP <=> ADP + UDP (R00158, EC 2.7.4.22). Catalysed by uridylate kinase: E0H22_12840.
(2) UDP <=> UTP. ATP + UDP <=> ADP + UTP (R00156, EC 2.7.4.6). Catalysed by nucleoside-diphosphate kinase: E0H22_12270.
(3) UTP => CTP. ATP + UTP + Ammonia <=> ADP + Orthophosphate + CTP (R00571, EC 6.3.4.2). Catalysed by CTP synthase: E0H22_13000. Alternatively: ATP + UTP + L-Glutamine + H2O <=> ADP + Orthophosphate + CTP + L-Glutamate (R00573, EC 6.3.4.2). Catalysed by CTP synthase: E0H22_13000.
(4) CTP <=> CDP. ATP + CDP <=> ADP + CTP (R00570, EC 2.7.4.6). Catalysed by nucleoside-diphosphate kinase: E0H22_12270.

Adenine ribonucleotide degradation, AMP => Urate (module M00958, complete in this genome):
(1) AMP => IMP. Reaction R00181. No gene is listed for this step.
(2) IMP => Inosine. IMP + H2O <=> Inosine + Orthophosphate (R01126, EC 3.1.3.5). Catalysed by 5'-nucleotidase: E0H22_19585; 5'/3'-nucleotidase: surE (E0H22_14840).
(3) From the substrate of step 1: AMP => Adenosine. AMP + H2O <=> Adenosine + Orthophosphate (R00183, EC 3.1.3.5). Catalysed by 5'-nucleotidase: E0H22_19585; 5'/3'-nucleotidase: surE.
(4) Adenosine => Inosine. Adenosine + H2O <=> Inosine + Ammonia (R01560, EC 3.5.4.4). Catalysed by purine-nucleoside/S-methyl-5'-thioadenosine phosphorylase / adenosine deaminase: pgeF (E0H22_06815).
(5) Inosine <=> Hypoxanthine. Inosine + Orthophosphate <=> Hypoxanthine + alpha-D-Ribose 1-phosphate (R01863, EC 2.4.2.1). Catalysed by purine-nucleoside/S-methyl-5'-thioadenosine phosphorylase / adenosine deaminase: pgeF.
(6) Hypoxanthine => Xanthine. Hypoxanthine + NAD+ + H2O <=> Xanthine + NADH + H+ (R01768, EC 1.17.1.4). Catalysed by xanthine dehydrogenase YagR molybdenum-binding subunit: E0H22_10860, E0H22_17115; xanthine dehydrogenase YagS FAD-binding subunit: E0H22_10785, E0H22_10855, E0H22_17120; xanthine dehydrogenase YagT iron-sulfur-binding subunit: E0H22_10790, E0H22_10850, E0H22_17125.
(7) Xanthine => Urate. Xanthine + NAD+ + H2O <=> Urate + NADH + H+ (R02103, EC 1.17.1.4). Catalysed by xanthine dehydrogenase YagR molybdenum-binding subunit: E0H22_10860, E0H22_17115; xanthine dehydrogenase YagS FAD-binding subunit: E0H22_10785, E0H22_10855, E0H22_17120; xanthine dehydrogenase YagT iron-sulfur-binding subunit: E0H22_10790, E0H22_10850, E0H22_17125.

Adenine ribonucleotide biosynthesis, IMP => ADP,ATP (module M00049, complete in this genome):
(1) IMP => N6-(1,2-Dicarboxyethyl)-AMP. GTP + IMP + L-Aspartate <=> GDP + Orthophosphate + N6-(1,2-Dicarboxyethyl)-AMP (R01135, EC 6.3.4.4). Catalysed by adenylosuccinate synthase: E0H22_04795, E0H22_07150.
(2) N6-(1,2-Dicarboxyethyl)-AMP => AMP. N6-(1,2-Dicarboxyethyl)-AMP <=> Fumarate + AMP (R01083, EC 4.3.2.2). Catalysed by adenylosuccinate lyase: E0H22_10255.
(3) AMP <=> ADP. ATP + AMP <=> 2 ADP (R00127, EC 2.7.4.3). Catalysed by adenylate kinase: E0H22_16645.
(4) ADP <=> ATP. ATP + NDP <=> ADP + Nucleoside triphosphate (R00331, EC 2.7.4.6). Catalysed by nucleoside-diphosphate kinase: E0H22_12270.

Guanine ribonucleotide degradation, GMP => Urate (module M00959, complete in this genome):
(1) GMP => Guanosine. GMP + H2O <=> Guanosine + Orthophosphate (R01227, EC 3.1.3.5). Catalysed by 5'-nucleotidase: E0H22_19585; 5'/3'-nucleotidase: surE.
(2) Guanosine <=> Guanine. Guanosine + Orthophosphate <=> Guanine + alpha-D-Ribose 1-phosphate (R02147, EC 2.4.2.1). Catalysed by purine-nucleoside/S-methyl-5'-thioadenosine phosphorylase / adenosine deaminase: pgeF.
(3) Guanine => Xanthine. Guanine + H2O <=> Xanthine + Ammonia (R01676, EC 3.5.4.3). Catalysed by guanine deaminase: E0H22_12900.
(4) Xanthine => Urate. Reaction R02103 (E0H22_10860, E0H22_17115, E0H22_10785, E0H22_10855, E0H22_17120, E0H22_10790, E0H22_10850, E0H22_17125), as in step 7 of module M00958.

Further reactions:
Adenine <=> AMP. AMP + Diphosphate <=> Adenine + 5-Phospho-alpha-D-ribose 1-diphosphate (R00190, EC 2.4.2.7). Catalysed by adenine phosphoribosyltransferase: E0H22_20500.
dGTP => Deoxyguanosine. dGTP + H2O <=> Deoxyguanosine + Triphosphate (R01856, EC 3.1.5.1). Catalysed by dGTPase: E0H22_14900.
dGMP => Deoxyguanosine. dGMP + H2O <=> Deoxyguanosine + Orthophosphate (R01968, EC 3.1.3.5, 3.1.3.89). Catalysed by 5'-nucleotidase: E0H22_19585; 5'/3'-nucleotidase: surE; 5'-nucleotidase: E0H22_05915.
Guanine => GMP. GMP + Diphosphate <=> Guanine + 5-Phospho-alpha-D-ribose 1-diphosphate (R01229, EC 2.4.2.22). Catalysed by xanthine phosphoribosyltransferase: E0H22_17610.
dGMP <=> dGDP. ATP + dGMP <=> ADP + dGDP (R02090, EC 2.7.4.8). Catalysed by guanylate kinase: E0H22_12180.
Cytosine => Uracil. Cytosine + H2O <=> Uracil + Ammonia (R00974, EC 3.5.4.1). Catalysed by cytosine/creatinine deaminase: E0H22_22300.
UMP => Uridine. UMP + H2O <=> Uridine + Orthophosphate (R00963, EC 3.1.3.5). Catalysed by 5'-nucleotidase: E0H22_19585; 5'/3'-nucleotidase: surE.
Uridine => UMP. ATP + Uridine <=> ADP + UMP (R00964, EC 2.7.1.48). Catalysed by uridine kinase: E0H22_09970.
Uridine => UMP. GTP + Uridine <=> GDP + UMP (R00968, EC 2.7.1.48). Catalysed by uridine kinase: E0H22_09970.
CMP => Cytidine. CMP + H2O <=> Cytidine + Orthophosphate (R00511, EC 3.1.3.5). Catalysed by 5'-nucleotidase: E0H22_19585; 5'/3'-nucleotidase: surE.
Cytidine => CMP. ATP + Cytidine <=> ADP + CMP (R00513, EC 2.7.1.48). Catalysed by uridine kinase: E0H22_09970.
CMP <=> CDP. ATP + CMP <=> ADP + CDP (R00512, EC 2.7.4.25). Catalysed by CMP/dCMP kinase: E0H22_01810.
Cytidine => CMP. GTP + Cytidine <=> GDP + CMP (R00517, EC 2.7.1.48). Catalysed by uridine kinase: E0H22_09970.
dUMP => dUDP. ATP + dUMP <=> ADP + dUDP (R02098, EC 2.7.4.9). Catalysed by dTMP kinase: E0H22_13920.
dUMP => Deoxyuridine. dUMP + H2O <=> Deoxyuridine + Orthophosphate (R02102, EC 3.1.3.5, 3.1.3.89). Catalysed by 5'-nucleotidase: E0H22_19585; 5'/3'-nucleotidase: surE; 5'-nucleotidase: E0H22_05915.
dCMP => Deoxycytidine. dCMP + H2O <=> Deoxycytidine + Orthophosphate (R01664, EC 3.1.3.5, 3.1.3.89). Catalysed by 5'-nucleotidase: E0H22_19585; 5'/3'-nucleotidase: surE; 5'-nucleotidase: E0H22_05915.
dCMP <=> dCDP. ATP + dCMP <=> ADP + dCDP (R01665, EC 2.7.4.25). Catalysed by CMP/dCMP kinase: E0H22_01810.
dCTP => dUTP. dCTP + H2O <=> dUTP + Ammonia (R02325, EC 3.5.4.13). Catalysed by dCTP deaminase: E0H22_03285.
dTMP => Thymidine. dTMP + H2O <=> Thymidine + Orthophosphate (R01569, EC 3.1.3.5, 3.1.3.89). Catalysed by 5'-nucleotidase: E0H22_19585; 5'/3'-nucleotidase: surE; 5'-nucleotidase: E0H22_05915.
dTTP => dTMP. dTTP + H2O <=> dTMP + Diphosphate (R11323, EC 3.6.1.9, 3.6.1.-). Catalysed by nucleoside triphosphate diphosphatase: E0H22_13825; nucleoside triphosphate pyrophosphatase: E0H22_01340, E0H22_03615.
Adenosine <=> Adenine. Adenosine + Orthophosphate <=> Adenine + alpha-D-Ribose 1-phosphate (R01561, EC 2.4.2.1). Catalysed by purine-nucleoside/S-methyl-5'-thioadenosine phosphorylase / adenosine deaminase: pgeF.
Xanthine => Xanthosine 5'-phosphate. Xanthosine 5'-phosphate + Diphosphate <=> Xanthine + 5-Phospho-alpha-D-ribose 1-diphosphate (R02142, EC 2.4.2.22). Catalysed by xanthine phosphoribosyltransferase: E0H22_17610.
Xanthosine 5'-phosphate => Xanthosine. Xanthosine 5'-phosphate + H2O <=> Xanthosine + Orthophosphate (R02719, EC 3.1.3.5). Catalysed by 5'-nucleotidase: E0H22_19585; 5'/3'-nucleotidase: surE.
ATP => AMP. ATP + H2O <=> AMP + Diphosphate (R00087, EC 3.6.1.9). Catalysed by nucleoside triphosphate diphosphatase: E0H22_13825.
GTP => GMP. GTP + H2O <=> GMP + Diphosphate (R00426, EC 3.6.1.9). Catalysed by nucleoside triphosphate diphosphatase: E0H22_13825.
UTP => UMP. UTP + H2O <=> UMP + Diphosphate (R00662, EC 3.6.1.9, 3.6.1.-). Catalysed by nucleoside triphosphate diphosphatase: E0H22_13825; nucleoside triphosphate pyrophosphatase: E0H22_01340, E0H22_03615.
CTP => CMP. CTP + H2O <=> CMP + Diphosphate (R00515, EC 3.6.1.9, 3.6.1.-). Catalysed by nucleoside triphosphate diphosphatase: E0H22_13825; nucleoside triphosphate pyrophosphatase: E0H22_01340, E0H22_03615.
XTP => Xanthosine 5'-phosphate. XTP + H2O <=> Xanthosine 5'-phosphate + Diphosphate (R02720, EC 3.6.1.66). Catalysed by XTP/dITP diphosphohydrolase: rdgB (E0H22_01465).
dIDP <=> dITP. ATP + dIDP <=> ADP + dITP (R03530, EC 2.7.4.6). Catalysed by nucleoside-diphosphate kinase: E0H22_12270.
dITP => 2'-Deoxyinosine 5'-phosphate. dITP + H2O <=> 2'-Deoxyinosine 5'-phosphate + Diphosphate (R03531, EC 3.6.1.66). Catalysed by XTP/dITP diphosphohydrolase: rdgB.
2'-Deoxyinosine 5'-phosphate => Deoxyinosine. 2'-Deoxyinosine 5'-phosphate + H2O <=> Deoxyinosine + Orthophosphate (R12958, EC 3.1.3.5, 3.1.3.89). Catalysed by 5'-nucleotidase: E0H22_19585; 5'/3'-nucleotidase: surE; 5'-nucleotidase: E0H22_05915.
IDP <=> ITP. ATP + IDP <=> ADP + ITP (R00722, EC 2.7.4.6). Catalysed by nucleoside-diphosphate kinase: E0H22_12270.
dAMP <=> dADP. ATP + dAMP <=> ADP + dADP (R01547, EC 2.7.4.3). Catalysed by adenylate kinase: E0H22_16645.
dAMP => Deoxyadenosine. dAMP + H2O <=> Deoxyadenosine + Orthophosphate (R02088, EC 3.1.3.5, 3.1.3.89). Catalysed by 5'-nucleotidase: E0H22_19585; 5'/3'-nucleotidase: surE; 5'-nucleotidase: E0H22_05915.

Modules complete in this genome:
Adenine ribonucleotide biosynthesis, IMP => ADP,ATP (M00049)
Guanine ribonucleotide biosynthesis, IMP => GDP,GTP (M00050)
Pyrimidine ribonucleotide biosynthesis, UMP => UDP/UTP,CDP/CTP (M00052)
Deoxyribonucleotide biosynthesis, ADP/GDP/CDP/UDP => dATP/dGTP/dCTP/dUTP (M00053)
Pyrimidine deoxyribonucleotide biosynthesis, UDP => dTTP (M00938)
Guanine ribonucleotide degradation, GMP => Urate (M00959)
Adenine ribonucleotide degradation, AMP => Urate (M00958)
